Aromatic Compounds Degradation  Phenylacetyl CoA Catabolom in Pseudomonas putida KT2440
Subsystem of iJN1411final (janisshin/fitPerturbData), a genome-scale metabolic model of Pseudomonas putida KT2440. It holds 13 reactions and 22 genes.

1. Phenylpyruvate decarboxylase (PPYRDC), EC 4.1.1.-, 4.1.1.43
   H + Phenylpyruvate → CO2 + Phenylacetaldehyde  (cytosol)

2. aldehyde dehydrogenase phenylacetaldehyde NAD (ALDD19x), EC 1.2.1.39
   H2O + NAD+ + Phenylacetaldehyde → 2 H + Nicotinamide adenine dinucleotide reduced + Phenylacetic acid  (cytosol)
   Genes: PP_2680 or (PP_3463 and PP_3464 and PP_3465)

3. phenylacetate CoA ligase (PACCOAL), EC 6.2.1.30
   ATP + CoA + Phenylacetic acid → AMP + Phenylacetyl CoA + Diphosphate  (cytosol)
   Genes: PP_3279

4. ring 1 2 phenylacetyl CoA epoxidase NADPH (PACCOAE)
   H + Nicotinamide adenine dinucleotide phosphate reduced + O2 + Phenylacetyl CoA → H2O + NADP+ + Ring 1 2 epoxyphenylacetyl CoA  (cytosol)
   Genes: PP_3274 and PP_3275 and PP_3276 and PP_3277 and PP_3278

5. ring 1 2 epoxyphenylacetyl CoA isomerase oxepin CoA forming (REPHACCOAI)
   Ring 1 2 epoxyphenylacetyl CoA ⇌ 2 oxepin 2 3H ylideneacetyl CoA  (cytosol)
   Genes: PP_3283

6. oxepin CoA hydrolase 3 oxo 5 6 dehydrosuberyl CoA semialdehyde dehydrogenase NADP (OXCOAHDH)
   2 oxepin 2 3H ylideneacetyl CoA + 2 H2O + NADP+ → 3 oxo 5 6 dehydrosuberyl CoA + 2 H + Nicotinamide adenine dinucleotide phosphate reduced  (cytosol)
   Genes: PP_3270

7. 3 oxo 5 6 dehydrosuberyl CoA thiolase (OXDHCOAT), EC 2.3.1.223
   3 oxo 5 6 dehydrosuberyl CoA + CoA → 2 3 dehydroadipyl CoA + Acetyl CoA  (cytosol)
   Genes: PP_3283 and PP_3280

8. 2 3 dehydroadipyl CoA hydratase (DHACOAH), EC 4.2.1.17
   2 3 dehydroadipyl CoA + H2O ⇌ 3S 3 Hydroxyadipyl CoA  (cytosol)
   Genes: PP_3284

9. 3 hydroxyadipyl CoA dehydrogenase NAD (HADPCOADH3), EC 1.1.1.157, 1.1.1.35
   3S 3 Hydroxyadipyl CoA + NAD+ ⇌ H + Nicotinamide adenine dinucleotide reduced + 3 Oxoadipyl CoA  (cytosol)
   Genes: PP_3282

10. cytochrome c reductase pqq dependent (CYO4pp), EC 1.10.2.2
   2 Ferricytochrome c [cytosol] + Reduced pyrroloquinoline quinone [periplasm] → 2 Ferrocytochrome c [cytosol] + Pyrroloquinoline quinone [periplasm]
   Genes: PP_2675

11. glycol dehydrogenase forward rxn ethanol acetaldehyde (GLYCOLDHpp)
   Glycol + Pyrroloquinoline quinone → Glycolaldehyde + Reduced pyrroloquinoline quinone  (periplasm)
   Genes: PP_2674 or PP_2679

12. Phenethylamine pqq oxidoreductase deaminating (PEAMNO2pp), EC 1.4.99.4
   H2O + Phenethylamine + Pyrroloquinoline quinone → Ammonium + Phenylacetaldehyde + Reduced pyrroloquinoline quinone  (periplasm)
   Genes: PP_3462 and PP_3461 and PP_3460 and PP_3459

13. PhenylethylalcoholPQQ oxidoreductase (PEAOpp), EC 1.1.1.90
   Phenylethylalcohol + Pyrroloquinoline quinone → Phenylacetaldehyde + Reduced pyrroloquinoline quinone  (periplasm)
   Genes: PP_2674 or PP_2679